heme b biosynthesis I (aerobic) in an organism or community that the file does not name
Subsystem of ecoli (jotech/gapseq), a genome-scale metabolic model of an organism or community that the file does not name. It holds 8 reactions and 6 genes.

reaction | equation | compartment | EC | gene rule | PMID
Uroporphyrinogen-III carboxy-lyase | 4 H+ + UroporphyrinogenIII -> 4 CO2 + CoproporphyrinogenIII | cytosol | 4.1.1.37 | NP_418425.1 | -
Coproporphyrinogen:oxygen oxidoreductase(decarboxylating) | 2 H+ + O2 + CoproporphyrinogenIII -> 2 H2O + 2 CO2 + ProtoporphyrinogenIX | cytosol | 1.3.3.3 | NP_416931.1 | -
Protoporphyrinogen-IX:oxygen oxidoreductase | 3 O2 + 2 ProtoporphyrinogenIX -> 6 H2O + 2 Protoporphyrin | cytosol | 1.3.3.4 | NP_418292.1 | -
protoheme ferro-lyase (protoporphyrin-forming) | Fe2+ + Protoporphyrin <-> 2 H+ + Heme | cytosol | 4.98.1.1 | NP_415008.1 or NP_415538.1 or NP_416926.4 | -
protoporphyrinogen oxidase (aerobic) | 1.5 O2 + ProtoporphyrinogenIX -> 3 H2O + Protoporphyrin | cytosol | 1.3.3.4 | NP_418292.1 | -
protoporphyrinogen oxidase (anaerobic) | 3 Fumarate + ProtoporphyrinogenIX -> Protoporphyrin + 3 Succinate | cytosol | 1.3.3.4 | NP_418292.1 | -
coproporphyrinogen oxidase | 2 H+ + 2 O2 + CoproporphyrinogenIII -> 2 CO2 + 2 H2O2 + ProtoporphyrinogenIX | cytosol | 1.3.3.3 | NP_416931.1 | -
Uroporphyrinogen I carboxy-lyase | 4 H+ + UroporphyrinogenI -> 4 CO2 + CoproporphyrinogenI | cytosol | 4.1.1.37 | NP_418425.1 | -

Genes: NP_415008.1, NP_415538.1, NP_416926.4, NP_418425.1, NP_416931.1, NP_418292.1